Oxford Tomato Core Model (rtsantos3/RiceMM): Reactions with no subsystem (part 2 of 2)
Organism: an organism or community that the file does not name
332 reactions.

- MANNOSE [cytoplasm] + 0.65 ATP [cytoplasm] + 0.35 aATP [cytoplasm] -> MANNOSE-6P [cytoplasm] + 1.15 H+ [plastid] + 0.8 ADP [plastid] + 0.2 aADP [plastid]. HEXOKINASE-RXN MANNOSE c (EC 2.7.1.1), no gene assigned.
- NADPH + MANNOSE-6P + H+ -> MANNITOL_1P + NADP in the cytoplasm. MANNOSE-6-PHOSPHATE-6-REDUCTASE-RXN_c, no gene assigned.
- MANNITOL_1P + H2O + 0.3 H+ -> D-Mannitol + 0.7 Pi + 0.3 aPi in the cytoplasm. MANNITOL-1-PHOSPHATASE-RXN_c, no gene assigned.
- NAD + D-Mannitol -> H+ + MANNOSE + NADH in the cytoplasm. 1.1.1.255-RXN_c, no gene assigned.
- Tetrahydrofolate [plastid] + 0.9 ATP [plastid] + 0.1 aATP [plastid] + Formate [plastid] + 0.4 H+ [plastid] -> 10-FORMYL-THF [plastid] + 0.8 ADP [plastid] + 0.2 aADP [plastid] + 0.7 Pi [cytoplasm] + 0.3 aPi [cytoplasm]. FORMATETHFLIG-RXN_p, no gene assigned.
- 10-FORMYL-THF [plastid] <-> 10-FORMYL-THF [cytoplasm]. 10_FORMYL_THF_pc, no gene assigned.
- THREO-DS-ISO-CITRATE [peroxisome] <-> THREO-DS-ISO-CITRATE [cytoplasm]. THREO_DS_ISO_CITRATE_xc, no gene assigned.
- Pyruvate [plastid] <-> Pyruvate [cytoplasm]. PYRUVATE_pc, no gene assigned.
- H+ [mitochondrion] + Pyruvate [mitochondrion] <-> H+ [cytoplasm] + Pyruvate [cytoplasm]. PYRUVATE_PROTON_mc, no gene assigned.
- CHLOROPHYLLIDE-A_p + 0.8 PHYTYL-PYROPHOSPHATE_p + 0.2 aPHYTYL-PYROPHOSPHATE_p <-> CHLOROPHYLL-A_p + 0.45 bPPI + 0.55 PPi + 0.65 H+ in the plastid. RXN1F-66_p, no gene assigned.
- AMP [plastid] <-> AMP [cytoplasm]. AMP_pc, no gene assigned.
- L-Isoleucine [plastid] <-> L-Isoleucine [cytoplasm]. ILE_pc, no gene assigned.
- L-Isoleucine [cytoplasm] + H+ [vacuole] -> L-Isoleucine [vacuole] + H+ [cytoplasm]. ILE_PROTON_vc, no gene assigned.
- L-Isoleucine [vacuole] + H+ [vacuole] -> H+ [cytoplasm] + L-Isoleucine [cytoplasm]. ILE_PROTON_rev_vc, no gene assigned.
- X_Photon [pool] <-> Photon [extracellular]. Photon_tx, no gene assigned.
- Photon [extracellular] -> Photon [plastid]. Photon_ep, no gene assigned.
- Glyoxalate + L-Serine -> Glycine + OH-PYR in the peroxisome. SERINE-GLYOXYLATE-AMINOTRANSFERASE-RXN:Serine--glyoxylate aminotransferase (EC 2.6.1.45), no gene assigned.
- Glycine [peroxisome] <-> Glycine [cytoplasm]. GLY_xc, no gene assigned.
- Glycine [mitochondrion] <-> Glycine [cytoplasm]. GLY_mc, no gene assigned.
- Glycine [plastid] <-> Glycine [cytoplasm]. GLY_pc, no gene assigned.
- Glycine [cytoplasm] + H+ [vacuole] -> H+ [cytoplasm] + Glycine [vacuole]. GLY_PROTON_vc, no gene assigned.
- Glycine [vacuole] + H+ [vacuole] -> H+ [cytoplasm] + Glycine [cytoplasm]. GLY_PROTON_rev_vc, no gene assigned.
- H+ + OH-PYR + NADH -> Glycerate + NAD in the peroxisome. HYDROXYPYRUVATE_REDUCTASE_RXN_NAD_x, no gene assigned.
- Glycerate [peroxisome] <-> Glycerate [cytoplasm]. Glycerate_xc, no gene assigned.
- Glycerate [cytoplasm] + Glycolate [plastid] <-> Glycerate [plastid] + Glycolate [cytoplasm]. GLYCERATE_GLYCOLLATE_pc, no gene assigned.
- Glycolate [peroxisome] <-> Glycolate [cytoplasm]. Glycolate_xc, no gene assigned.
- Glycolate [plastid] <-> Glycolate [cytoplasm]. GLYCOLLATE_pc, no gene assigned.
- X_pi [pool] <-> Pi [extracellular]. Pi_tx, no gene assigned.
- STARCH [plastid] -> Starch [biomass]. Starch_biomass, no gene assigned.
- H+ [plastid] <-> H+ [cytoplasm]. H_pc, no gene assigned.
- 5-METHYL-THF [plastid] <-> 5-METHYL-THF [cytoplasm]. 5_METHYL_THF_pc, no gene assigned.
- Decanoyl_ACPs + MALONYL-COA + H+ -> CO-A + 3 oxo dodecanoyl ACPs + CARBON-DIOXIDE in the plastid. RXN-9652:3-oxoacyl-[acyl-carrier protein] synthase (EC 2.3.1.41), no gene assigned.
- X_Mg [pool] <-> MGII [extracellular]. Mg_tx, no gene assigned.
- MGII [extracellular] + H+ [extracellular] -> MGII [cytoplasm] + H+ [cytoplasm]. Mg_ec, no gene assigned.
- 2 H+ [vacuole] + MGII [cytoplasm] -> 2 H+ [cytoplasm] + MGII [vacuole]. MG2_rev_vc, no gene assigned.
- MGII [vacuole] -> Mg [biomass]. Mg_biomass, no gene assigned.
- MALONYL-COA + H+ + Octanoyl_ACPs -> 3 oxo decanoyl ACPs + CO-A + CARBON-DIOXIDE in the plastid. RXN-9651:3-oxoacyl-[acyl-carrier protein] synthase (EC 2.3.1.41), no gene assigned.
- GLYCEROL-3P [cytoplasm] + UBIQUINONE [mitochondrion innermembrane interacting with inter membrane space] -> UBIQUINOL [mitochondrion innermembrane interacting with inter membrane space] + DIHYDROXY-ACETONE-PHOSPHATE [cytoplasm]. RXN0-5260:Glycerol-3-phosphate dehydrogenase (EC 1.1.5.3), no gene assigned.
- NADH [mitochondrion] + UBIQUINONE [mitochondrion innermembrane interacting with inter membrane space] + H+ [mitochondrion] -> NAD [mitochondrion] + UBIQUINOL [mitochondrion innermembrane interacting with inter membrane space]. RXN0-5330:NADH dehydrogenase (ubiquinone), no gene assigned.
- STARCH + H2O -> beta-D-Glucose in the plastid. MALTODEXGLUCOSID-RXN:NIL (EC 3.2.1.20), no gene assigned.
- beta-D-Glucose [plastid] <-> beta-D-Glucose [cytoplasm]. GLC_pc, no gene assigned.
- H+ [vacuole] + beta-D-Glucose [cytoplasm] -> H+ [cytoplasm] + beta-D-Glucose [vacuole]. GLC_PROTON_rev_vc, no gene assigned.
- beta-D-Glucose [vacuole] -> beta-D-Glucose [cytoplasm]. GLC_vc, no gene assigned.
- MALTOSE <-> beta-D-Glucose + Heteroglycans in the cytoplasm. MALTODEG_RXN_c, no gene assigned.
- H+ [mitochondrion] + NADH [mitochondrion] + UBIQUINONE [mitochondrion innermembrane interacting with cristal space] -> NAD [mitochondrion] + UBIQUINOL [mitochondrion innermembrane interacting with cristal space]. RXN0-5330:NADH dehydrogenase (ubiquinone), no gene assigned.
- Pi + STARCH -> GLC-1-P in the plastid. RXN-1826:Starch phosphorylase (EC 2.4.1.1), no gene assigned.
- H+ + Hexanoyl_ACPs + MALONYL-COA -> CO-A + 3 Oxo octanoyl ACPs + CARBON-DIOXIDE in the plastid. RXN-9650:3-oxoacyl-[acyl-carrier protein] synthase (EC 2.3.1.41), no gene assigned.
- H+ [mitochondrial intermembrane space] -> H+ [mitochondrion]. H_im, no gene assigned.
- L-Threonine [plastid] <-> L-Threonine [cytoplasm]. THR_pc, no gene assigned.
- L-Threonine [cytoplasm] + H+ [vacuole] -> L-Threonine [vacuole] + H+ [cytoplasm]. THR_PROTON_vc, no gene assigned.
- L-Threonine [vacuole] + H+ [vacuole] -> H+ [cytoplasm] + L-Threonine [cytoplasm]. THR_PROTON_rev_vc, no gene assigned.
- H2O [plastid] <-> H2O [cytoplasm]. H2O_pc, no gene assigned.
- L-Methionine [plastid] <-> L-Methionine [cytoplasm]. MET_pc, no gene assigned.
- L-Methionine [cytoplasm] + H+ [vacuole] -> L-Methionine [vacuole] + H+ [cytoplasm]. MET_PROTON_vc, no gene assigned.
- H+ [vacuole] + L-Methionine [vacuole] -> L-Methionine [cytoplasm] + H+ [cytoplasm]. MET_PROTON_rev_vc, no gene assigned.
- XYLAN [cytoplasm] -> Xylan [biomass]. Xylan_biomass, no gene assigned.
- X_Sucrose [pool] <-> Sucrose [extracellular]. Sucrose_tx, no gene assigned.
- H+ [extracellular] + Sucrose [extracellular] -> Sucrose [cytoplasm] + H+ [cytoplasm]. Sucrose_ec, no gene assigned.
- Sucrose [cytoplasm] -> sSUCROSE [biomass]. sSUCROSE_biomass, no gene assigned.
- H+ [vacuole] + Sucrose [cytoplasm] -> H+ [cytoplasm] + Sucrose [vacuole]. SUCROSE_PROTON_vc, no gene assigned.
- H+ [vacuole] + Sucrose [vacuole] -> Sucrose [cytoplasm] + H+ [cytoplasm]. SUCROSE_PROTON_rev_vc, no gene assigned.
- L-Histidinol + 2 NAD + H2O -> 2 NADH + 3 H+ + L-Histidine in the plastid. RXN-8001:NIL (EC 1.1.1.23), no gene assigned.
- L-Histidine [plastid] <-> L-Histidine [cytoplasm]. HIS_pc, no gene assigned.
- L-Histidine [mitochondrion] + L-ORNITHINE [cytoplasm] <-> L-ORNITHINE [mitochondrion] + L-Histidine [cytoplasm]. HIS_ORNITHINE_mc, no gene assigned.
- L-Arginine [mitochondrion] + L-Histidine [cytoplasm] <-> L-Arginine [cytoplasm] + L-Histidine [mitochondrion]. ARG_HIS_mc, no gene assigned.
- L-Arginine [mitochondrion] + L-CITRULLINE [cytoplasm] <-> L-Arginine [cytoplasm] + L-CITRULLINE [mitochondrion]. ARG_CITRULLINE_mc, no gene assigned.
- L-Arginine [cytoplasm] + H+ [vacuole] -> H+ [cytoplasm] + L-Arginine [vacuole]. ARG_PROTON_vc, no gene assigned.
- L-Arginine [vacuole] + H+ [vacuole] -> H+ [cytoplasm] + L-Arginine [cytoplasm]. ARG_PROTON_rev_vc, no gene assigned.
- L-Arginine [mitochondrion] + L-ORNITHINE [cytoplasm] <-> L-ORNITHINE [mitochondrion] + L-Arginine [cytoplasm]. ARG_ORNITHINE_mc, no gene assigned.
- L-Lysine [cytoplasm] + L-Arginine [mitochondrion] <-> L-Arginine [cytoplasm] + L-Lysine [mitochondrion]. ARG_LYS_mc, no gene assigned.
- L-Arginine [mitochondrion] <-> L-Arginine [cytoplasm]. ARG_mc, no gene assigned.
- L-ORNITHINE [cytoplasm] + L-Lysine [mitochondrion] <-> L-Lysine [cytoplasm] + L-ORNITHINE [mitochondrion]. LYS_ORNITHINE_mc, no gene assigned.
- H+ [vacuole] + L-Lysine [cytoplasm] -> H+ [cytoplasm] + L-Lysine [vacuole]. LYS_PROTON_vc, no gene assigned.
- L-Lysine [vacuole] + H+ [vacuole] -> H+ [cytoplasm] + L-Lysine [cytoplasm]. LYS_PROTON_rev_vc, no gene assigned.
- L-Lysine [plastid] <-> L-Lysine [cytoplasm]. LYS_pc, no gene assigned.
- L-ORNITHINE [mitochondrion] + L-CITRULLINE [cytoplasm] <-> L-ORNITHINE [cytoplasm] + L-CITRULLINE [mitochondrion]. ORNITHINE_CITRULLINE_mc, no gene assigned.
- L-Histidine [mitochondrion] + L-CITRULLINE [cytoplasm] <-> L-CITRULLINE [mitochondrion] + L-Histidine [cytoplasm]. HIS_CITRULLINE_mc, no gene assigned.
- L-Histidine [cytoplasm] + H+ [vacuole] -> bHIS [vacuole]. HIS_PROTON_vc, no gene assigned.
- H+ [vacuole] + bHIS [vacuole] -> L-Histidine [cytoplasm] + 2 H+ [cytoplasm]. HIS_PROTON_rev_vc, no gene assigned.
- L-ORNITHINE [plastid] + L-CITRULLINE [cytoplasm] <-> L-CITRULLINE [plastid] + L-ORNITHINE [cytoplasm]. ORNITHINE_CITRULLINE_pc, no gene assigned.
- L-CITRULLINE [plastid] <-> L-CITRULLINE [cytoplasm]. L_CITRULLINE_pc, no gene assigned.
- NH3 [extracellular] -> NH3 [cytoplasm]. NH4_ec, no gene assigned.
- Acetaldehyde [mitochondrion] <-> Acetaldehyde [cytoplasm]. ACETALD_mc, no gene assigned.
- Pi + 0.2 GDP + SUC-COA + 0.8 aGDP -> 0.9 GTP + CO-A + 0.1 aGTP + 0.7 H+ + Succinate in the mitochondrion. SUCCINATE_COA_LIGASE_GDP_FORMING_RXN_m, no gene assigned.
- Acetate [peroxisome] <-> Acetate [cytoplasm]. ACET_xc, no gene assigned.
- Acetate [mitochondrion] <-> Acetate [cytoplasm]. ACET_mc, no gene assigned.
- Acetate [plastid] <-> Acetate [cytoplasm]. ACET_pc, no gene assigned.
- X_H2O [pool] <-> H2O [extracellular]. H2O_tx, no gene assigned.
- HOMO-CYS [plastid] <-> HOMO-CYS [cytoplasm]. HOMO_CYS_pc, no gene assigned.
- Palmitate [plastid] <-> Palmitate [cytoplasm]. PALMITATE_pc, no gene assigned.
- NADPH [mitochondrion] + UBIQUINONE [mitochondrion innermembrane interacting with cristal space] + H+ [mitochondrion] -> NADP [mitochondrion] + UBIQUINOL [mitochondrion innermembrane interacting with cristal space]. RXN0-5330:NADH dehydrogenase (ubiquinone), no gene assigned.
- H+ + MALONYL-COA + Myristoyl_ACPs -> CO-A + 3 oxo palmitoyl ACPs + CARBON-DIOXIDE in the plastid. RXN-9654:3-oxoacyl-[acyl-carrier protein] synthase (EC 2.3.1.41), no gene assigned.
- CPD-318 + Reduced_ferredoxins + H+ -> L-Ascorbate + Oxidized_ferredoxins in the plastid. MDA-FD-Ascorbate_p, no gene assigned.
- L-Ascorbate + HYDROGEN-PEROXIDE -> L-DEHYDRO-ASCORBATE + 2 H2O in the plastid. L-ASCORBATE-PEROXIDASE-RXN:L-ascorbate peroxidase (EC 1.11.1.11), no gene assigned.
- CPD1F-131_p + L-Ascorbate -> CPD1F-130_p + L-DEHYDRO-ASCORBATE + H2O in the plastid. RXN-7985_p, no gene assigned.
- CPD1F-130_p + 2 Reduced_ferredoxins + 2 H+ + OXYGEN-MOLECULE -> CPD1F-131_p + 2 Oxidized_ferredoxins + H2O in the plastid. RXN-7978_p, no gene assigned.
- CPD1F-131_p + 2 Reduced_ferredoxins + 2 H+ + OXYGEN-MOLECULE -> CPD1F-133_p + 2 Oxidized_ferredoxins + H2O in the plastid. RXN-7979_p, no gene assigned.
- CPD1F-133_p + L-Ascorbate -> CPD1F-131_p + L-DEHYDRO-ASCORBATE + H2O in the plastid. RXN-7984_p, no gene assigned.
- H+ + NADPH + OXALACETIC_ACID -> NADP + L-Malate in the plastid. MALATE_DEHYDROGENASE_NADPs_RXN_p, no gene assigned.
- NADPH [mitochondrion] + UBIQUINONE [mitochondrion innermembrane interacting with inter membrane space] + H+ [mitochondrion] -> NADP [mitochondrion] + UBIQUINOL [mitochondrion innermembrane interacting with inter membrane space]. RXN0-5330:NADH dehydrogenase (ubiquinone), no gene assigned.
- H+ [cytoplasm] + Nitrite [cytoplasm] -> H+ [plastid] + Nitrite [plastid]. NITRITE_pc, no gene assigned.
- 8 H+ + 6 Reduced_ferredoxins + Nitrite -> 2 H2O + NH3 + 6 Oxidized_ferredoxins in the plastid. FERREDOXIN--NITRITE-REDUCTASE-RXN_p, no gene assigned.
- 2 H2O + 1.3 GTP + 0.7 aGTP -> aGDP + 0.6 aPi + 1.4 Pi + Protein polymerisation cost + 1.1 H+ + GDP in the cytoplasm. Protein_Polymerisation_c, no gene assigned.
- Pi [extracellular] + 3 H+ [extracellular] -> 0.7 Pi [cytoplasm] + 4.7 H+ [cytoplasm] + 0.3 aPi [cytoplasm]. Pi_ec, no gene assigned.
- H+ + MALONYL-COA + Butanoyl_ACPs -> 3 oxo hexanoyl ACPs + CARBON-DIOXIDE + CO-A in the plastid. RXN-9648:3-oxoacyl-[acyl-carrier protein] synthase (EC 2.3.1.41), no gene assigned.
- Formate [mitochondrion] <-> Formate [cytoplasm]. FORMATE_mc, no gene assigned.
- Formate [plastid] <-> Formate [cytoplasm]. FORMATE_pc, no gene assigned.
- H2O [extracellular] <-> H2O [cytoplasm]. H2O_ec, no gene assigned.
- L-Tyrosine [plastid] <-> L-Tyrosine [cytoplasm]. TYR_pc, no gene assigned.
- L-Tyrosine [cytoplasm] + H+ [vacuole] -> H+ [cytoplasm] + L-Tyrosine [vacuole]. TYR_PROTON_vc, no gene assigned.
- L-Tyrosine [vacuole] + H+ [vacuole] -> H+ [cytoplasm] + L-Tyrosine [cytoplasm]. TYR_PROTON_rev_vc, no gene assigned.
- Reduced_ferredoxins + OXYGEN-MOLECULE -> SUPER-OXIDE + Oxidized_ferredoxins in the plastid. Mehler_Reaction_p, no gene assigned.
- L-Valine [plastid] <-> L-Valine [cytoplasm]. VAL_pc, no gene assigned.
- H+ [vacuole] + L-Valine [cytoplasm] -> H+ [cytoplasm] + L-Valine [vacuole]. VAL_PROTON_vc, no gene assigned.
- L-Valine [vacuole] + H+ [vacuole] -> H+ [cytoplasm] + L-Valine [cytoplasm]. VAL_PROTON_rev_vc, no gene assigned.
- NH3 [plastid] <-> NH3 [cytoplasm]. NH3_pc, no gene assigned.
- L-Leucine [plastid] <-> L-Leucine [cytoplasm]. LEU_pc, no gene assigned.
- H+ [vacuole] + L-Leucine [cytoplasm] -> H+ [cytoplasm] + L-Leucine [vacuole]. LEU_PROTON_vc, no gene assigned.
- H+ [vacuole] + L-Leucine [vacuole] -> L-Leucine [cytoplasm] + H+ [cytoplasm]. LEU_PROTON_rev_vc, no gene assigned.
- L-Phenylalanine [plastid] <-> L-Phenylalanine [cytoplasm]. PHE_pc, no gene assigned.
- L-Phenylalanine [cytoplasm] + H+ [vacuole] -> H+ [cytoplasm] + L-Phenylalanine [vacuole]. PHE_PROTON_vc, no gene assigned.
- H+ [vacuole] + L-Phenylalanine [vacuole] -> L-Phenylalanine [cytoplasm] + H+ [cytoplasm]. PHE_PROTON_rev_vc, no gene assigned.
- H2O [mitochondrion] <-> H2O [cytoplasm]. H2O_mc, no gene assigned.
- GLYCEROL-3P [cytoplasm] -> Glycerol [biomass]. Glycerol_biomass, no gene assigned.
- 0.5 OXYGEN-MOLECULE + NADPH + H+ -> NADP + H2O in the mitochondrion. NADPHoxm_tx, no gene assigned.
- NADP + Prephenate -> CARBON-DIOXIDE + P-HYDROXY-PHENYLPYRUVATE + NADPH in the plastid. PREPHENATE_DEHYDROGENASE_NADP_RXN_p, no gene assigned.
- NH3 [mitochondrion] <-> NH3 [cytoplasm]. NH3_mc, no gene assigned.
- UBIQUINONE [mitochondrion innermembrane interacting with inter membrane space] + H+ [cytoplasm] + NADPH [cytoplasm] -> NADP [cytoplasm] + UBIQUINOL [mitochondrion innermembrane interacting with inter membrane space]. RXN0-5330:NADH dehydrogenase (ubiquinone), no gene assigned.
- Fumarate [plastid] <-> Fumarate [cytoplasm]. FUM_pc, no gene assigned.
- Fumarate [cytoplasm] -> sFUM [biomass]. sFUM_biomass, no gene assigned.
- Fumarate [cytoplasm] + 2 H+ [vacuole] <-> 1.92 H+ [cytoplasm] + 0.92 Fumarate [vacuole] + 0.08 aFUM [vacuole]. FUM_PROTON_vc, no gene assigned.
- X_NITRATE [pool] <-> Nitrate [extracellular]. Nitrate_tx, no gene assigned.
- 2 H+ [extracellular] + Nitrate [extracellular] -> 2 H+ [cytoplasm] + Nitrate [cytoplasm]. Nitrate_ec, no gene assigned.
- 2 Nitrate [cytoplasm] + H+ [vacuole] -> H+ [cytoplasm] + 2 Nitrate [vacuole]. NITRATE_PROTON_rev_vc, no gene assigned.
- Nitrate [vacuole] -> Nitrate [cytoplasm]. NITRATE_vc, no gene assigned.
- L-Serine [peroxisome] <-> L-Serine [cytoplasm]. SER_xc, no gene assigned.
- H+ [vacuole] + L-Serine [cytoplasm] -> L-Serine [vacuole] + H+ [cytoplasm]. SER_PROTON_vc, no gene assigned.
- H+ [vacuole] + L-Serine [vacuole] -> H+ [cytoplasm] + L-Serine [cytoplasm]. SER_PROTON_rev_vc, no gene assigned.
- L-Serine [mitochondrion] <-> L-Serine [cytoplasm]. SER_mc, no gene assigned.
- L-Serine [plastid] <-> L-Serine [cytoplasm]. SER_pc, no gene assigned.
- GDP-D-GLUCOSE -> 0.5 H+ + 0.5 GDP + 0.5 aGDP + CELLULOSE in the cytoplasm. CELLULOSE-SYNTHASE-GDP-FORMING-RXN:Cellulose synthase (GDP-forming) (EC 2.4.1.29), no gene assigned.
- CELLULOSE [cytoplasm] -> Cellulose [biomass]. Cellulose_biomass, no gene assigned.
- X_CO2 [pool] <-> CARBON-DIOXIDE [extracellular]. CO2_tx, no gene assigned.
- X_SO4 [pool] <-> Sulfate [extracellular]. SO4_tx, no gene assigned.
- 3 H+ [extracellular] + Sulfate [extracellular] -> 3 H+ [cytoplasm] + Sulfate [cytoplasm]. SO4_ec, no gene assigned.
- Sulfate [plastid] <-> Sulfate [cytoplasm]. SO4_pc, no gene assigned.
- X_NH4 [pool] <-> NH3 [extracellular]. NH4_tx, no gene assigned.
- 2 CPD-318 -> L-DEHYDRO-ASCORBATE + L-Ascorbate in the plastid. RXN-3523_p, no gene assigned.
- 0.5 OXYGEN-MOLECULE + H+ + NADPH -> NADP + H2O in the plastid. NADPHoxp_tx, no gene assigned.
- 4-AMINO-BUTYRATE [mitochondrion] <-> 4-AMINO-BUTYRATE [cytoplasm]. 4_AMINO_BUTYRATE_mc, no gene assigned.
- H+ [vacuole] + 4-AMINO-BUTYRATE [cytoplasm] -> H+ [cytoplasm] + 4-AMINO-BUTYRATE [vacuole]. 4_AMINO_BUTYRATE_PROTON_vc, no gene assigned.
- H+ [vacuole] + 4-AMINO-BUTYRATE [vacuole] -> 4-AMINO-BUTYRATE [cytoplasm] + H+ [cytoplasm]. 4_AMINO_BUTYRATE_PROTON_rev_vc, no gene assigned.
- 4-AMINO-BUTYRATE [cytoplasm] -> sGABA [biomass]. sGABA_biomass, no gene assigned.
- H+ [peroxisome] <-> H+ [cytoplasm]. H_xc, no gene assigned.
- Tetrahydrofolate [plastid] <-> Tetrahydrofolate [cytoplasm]. THF_pc, no gene assigned.
- Tetrahydrofolate [mitochondrion] <-> Tetrahydrofolate [cytoplasm]. THF_mc, no gene assigned.
- METHYLENE-THF [mitochondrion] <-> METHYLENE-THF [cytoplasm]. METHYLENE_THF_mc, no gene assigned.
- METHYLENE-THF [plastid] <-> METHYLENE-THF [cytoplasm]. METHYLENE_THF_pc, no gene assigned.
- H2O + SUC-COA -> H+ + Succinate + CO-A in the mitochondrion. SUCCINYL-COA-HYDROLASE-RXN:Succinyl-CoA hydrolase (EC 3.1.2.3), no gene assigned.
- X_K [pool] <-> KI [extracellular]. K_tx, no gene assigned.
- KI [extracellular] + H+ [extracellular] -> H+ [cytoplasm] + KI [cytoplasm]. K_ec, no gene assigned.
- KI [cytoplasm] + H+ [vacuole] -> KI [vacuole] + H+ [cytoplasm]. K_rev_vc, no gene assigned.
- KI [vacuole] -> K [biomass]. K_biomass, no gene assigned.
- NADH [cytoplasm] + UBIQUINONE [mitochondrion innermembrane interacting with inter membrane space] + H+ [cytoplasm] -> NAD [cytoplasm] + UBIQUINOL [mitochondrion innermembrane interacting with inter membrane space]. RXN0-5330:NADH dehydrogenase (ubiquinone), no gene assigned.
- X_GLC [pool] <-> beta-D-Glucose [extracellular]. GLC_tx, no gene assigned.
- H+ [extracellular] + beta-D-Glucose [extracellular] -> beta-D-Glucose [cytoplasm] + H+ [cytoplasm]. GLC_ec, no gene assigned.
- N-5-PHOSPHORIBOSYL-ANTHRANILATE_p -> CARBOXYPHENYLAMINO-DEOXYRIBULOSE-P_p in the plastid. PRAISOM-RXN_p, no gene assigned.
- CARBOXYPHENYLAMINO-DEOXYRIBULOSE-P_p + H+ -> INDOLE-3-GLYCEROL-P_p + H2O + CARBON-DIOXIDE in the plastid. IGPSYN-RXN_p, no gene assigned.
- INDOLE-3-GLYCEROL-P_p <-> indol + Glyceraldehyde3-phosphate in the plastid. RXN0-2381_p, no gene assigned.
- indol + L-Serine -> TRYPTOPHAN_p + H2O in the plastid. RXN0-2382_p, no gene assigned.
- TRYPTOPHAN_p [plastid] <-> TRYPTOPHAN_c [cytoplasm]. TRP_pc, no gene assigned.
- TRYPTOPHAN_c [cytoplasm] + H+ [vacuole] -> H+ [cytoplasm] + TRYPTOPHAN_v [vacuole]. TRP_PROTON_vc, no gene assigned.
- TRYPTOPHAN_v [vacuole] + H+ [vacuole] -> H+ [cytoplasm] + TRYPTOPHAN_c [cytoplasm]. TRP_PROTON_rev_vc, no gene assigned.
- H+ [extracellular] -> X_H [pool]. H_tx, no gene assigned.
- X_H [pool] -> H+ [cytoplasm]. unlProtHYPO_c, no gene assigned.
- CHLOROPHYLLIDE-A_p + NADPH + OXYGEN-MOLECULE + H+ -> CPD-7015_p + NADP + H2O in the plastid. RXN-7676_p, no gene assigned.
- CPD-7015_p + NADPH + OXYGEN-MOLECULE + H+ -> CPD-7014_p + NADP + 2 H2O in the plastid. RXN-7677_p, no gene assigned.
- CPD-7014_p + 0.8 PHYTYL-PYROPHOSPHATE_p + 0.2 aPHYTYL-PYROPHOSPHATE_p -> CHLOROPHYLL-B_p + 0.55 PPi + 0.45 bPPI + 0.65 H+ in the plastid. RXN-7674_p, no gene assigned.
- CHLOROPHYLL-B_p + NADPH + H+ -> CPD-7016_p + NADP in the plastid. RXN-7678_p, no gene assigned.
- CPD-7016_p + 2 Reduced_ferredoxins + 2 H+ -> CHLOROPHYLL-A_p + 2 Oxidized_ferredoxins + H2O in the plastid. RXN-7679_p, no gene assigned.
- CHLOROPHYLL-B_p + NADH + H+ -> CPD-7016_p + NAD in the plastid. RXN-7678_p, no gene assigned.
- H2S [plastid] + 0.15 H+ [cytoplasm] <-> 0.85 H2S [cytoplasm] + 0.15 bHS [cytoplasm]. plastidic HS diffusion, no gene assigned.
- MALTOSE [plastid] -> MALTOSE [cytoplasm]. RXN_14351_pc, no gene assigned.
- H+ [vacuole] + L-ALPHA-ALANINE [cytoplasm] -> H+ [cytoplasm] + L-ALPHA-ALANINE [vacuole]. L_ALPHA_ALANINE_PROTON_vc, no gene assigned.
- L-ALPHA-ALANINE [vacuole] + H+ [vacuole] -> L-ALPHA-ALANINE [cytoplasm] + H+ [cytoplasm]. L_ALPHA_ALANINE_PROTON_rev_vc, no gene assigned.
- L-ALPHA-ALANINE [cytoplasm] -> sALA [biomass]. sALA_biomass, no gene assigned.
- H+ [vacuole] + L-Asparagine [cytoplasm] -> H+ [cytoplasm] + L-Asparagine [vacuole]. ASN_PROTON_vc, no gene assigned.
- L-Asparagine [vacuole] + H+ [vacuole] -> L-Asparagine [cytoplasm] + H+ [cytoplasm]. ASN_PROTON_rev_vc, no gene assigned.
- 2 Oxidized_Plastocyanins [plastid] + PLASTOQUINOL_1 [plastid] + 2 H+ [plastid] -> 2 Plastocyanin_Reduced [plastid] + 4 H+ [thylakoid] + PLASTOQUINONE [plastid]. PLASTOQUINOL_PLASTOCYANIN_REDUCTASE_RXN_p, no gene assigned.
- 2 Reduced_ferredoxins + PLASTOQUINONE + 2 H+ -> 2 Oxidized_ferredoxins + PLASTOQUINOL_1 in the plastid. Ferredoxin_Plastoquinone_Reductase_p, no gene assigned.
- OXYGEN-MOLECULE + 2 PLASTOQUINOL_1 -> 2 H2O + 2 PLASTOQUINONE in the plastid. Plastoquinol_Oxidase_p, no gene assigned.
- 6 H+ [plastid] + 2 Reduced_ferredoxins [plastid] + PLASTOQUINONE [plastid] -> 2 Oxidized_ferredoxins [plastid] + PLASTOQUINOL_1 [plastid] + 4 H+ [thylakoid]. NADPH_Dehydrogenase_p, no gene assigned.
- FRU [vacuole] -> FRU [cytoplasm]. FRU_vc, no gene assigned.
- FRU [cytoplasm] + H+ [vacuole] -> H+ [cytoplasm] + FRU [vacuole]. FRU_PROTON_rev_vc, no gene assigned.
- L-Cysteine [vacuole] + H+ [vacuole] -> H+ [cytoplasm] + L-Cysteine [cytoplasm]. CYS_PROTON_rev_vc, no gene assigned.
- L-Cysteine [cytoplasm] + H+ [vacuole] -> H+ [cytoplasm] + L-Cysteine [vacuole]. CYS_PROTON_vc, no gene assigned.